Cardiolipin Biosynthesis CL(18:0/20:5(5Z,8Z,11Z,14Z,17Z)/22:5(4Z,7Z,10Z,13Z,16Z)/20:4(5Z,8Z,11Z,14Z)) (SMP0213282)

Organism: Homo sapiens
Category: Metabolite Pathway / Metabolic

Summary
Cardiolipin (CL) is an important component of the inner mitochondrial membrane where it constitutes about 20% of the total lipid composition. It is essential for the optimal function of numerous enzymes that are involved in mitochondrial energy metabolism (Wikipedia). Cardiolipin biosynthesis occurs mainly in the mitochondria, but there also exists an alternative synthesis route for CDP-diacylglycerol that takes place in the endoplasmic reticulum. This second route may supplement this pathway. All membrane-localized enzymes are coloured dark green in the image. First, dihydroxyacetone phosphate (or glycerone phosphate) from glycolysis is used by the cytosolic enzyme glycerol-3-phosphate dehydrogenase [NAD(+)] to synthesize sn-glycerol 3-phosphate. Second, the mitochondrial outer membrane enzyme glycerol-3-phosphate acyltransferase esterifies an acyl-group to the sn-1 position of sn-glycerol 3-phosphate to form 1-acyl-sn-glycerol 3-phosphate (lysophosphatidic acid or LPA). Third, the enzyme 1-acyl-sn-glycerol-3-phosphate acyltransferase converts LPA into phosphatidic acid (PA or 1,2-diacyl-sn-glycerol 3-phosphate) by esterifying an acyl-group to the sn-2 position of the glycerol backbone. PA is then transferred to the inner mitochondrial membrane to continue cardiolipin synthesis. Fourth, magnesium-dependent phosphatidate cytidylyltransferase catalyzes the conversion of PA into CDP-diacylglycerol. Fifth, CDP-diacylglycerol--glycerol-3-phosphate 3-phosphatidyltransferase synthesizes phosphatidylglycerophosphate (PGP). Sixth, phosphatidylglycerophosphatase and protein-tyrosine phosphatase dephosphorylates PGP to form phosphatidylglycerol (PG). Last, cardiolipin synthase catalyzes the synthesis of cardiolipin by transferring a phosphatidyl group from a second CDP-diacylglycerol to PG. It requires a divalent metal cation cofactor.

Proteins
Glycerol-3-phosphate dehydrogenase [NAD(+)], cytoplasmic (GPD1, P21695); 1-Acyl-sn-glycerol-3-phosphate acyltransferase epsilon (AGPAT5, Q9NUQ2); Phosphatidate cytidylyltransferase 2 (CDS2, O95674); CDP-diacylglycerol--glycerol-3-phosphate 3-phosphatidyltransferase, mitochondrial (PGS1, Q32NB8); Phosphatidylglycerophosphatase and protein-tyrosine phosphatase 1 (PTPMT1, Q8WUK0); Cardiolipin synthase (CRLS1, Q9UJA2); Glycerol-3-phosphate acyltransferase

Genes in the diagram
GPAM

Metabolites
CDP-DG(18:0/20:5(5Z,8Z,11Z,14Z,17Z)); CDP-DG(22:5(4Z,7Z,10Z,13Z,16Z)/20:4(5Z,8Z,11Z,14Z)); Coenzyme A; Cytidine monophosphate; Cytidine triphosphate; Dihydroxyacetone phosphate; Eicosapentaenoyl-CoA; Glycerol 3-phosphate; Heptadecanoyl-CoA; Hydrogen Ion; LysoPA(18:0/0:0); NAD; NADH; PA(18:0/20:5(5Z,8Z,11Z,14Z,17Z)); PG(16:0/16:0); PGP(18:0/20:5(5Z,8Z,11Z,14Z,17Z)); Phosphate; Pyrophosphate; Water

Reactions among these elements
1. Dihydroxyacetone phosphate + NADH => Glycerol 3-phosphate + NAD; enzyme: Glycerol-3-phosphate dehydrogenase [NAD(+)], cytoplasmic (GPD1)
2. CDP-DG(18:0/20:5(5Z,8Z,11Z,14Z,17Z)) + Glycerol 3-phosphate => PGP(18:0/20:5(5Z,8Z,11Z,14Z,17Z)) + Cytidine monophosphate; enzyme: CDP-diacylglycerol--glycerol-3-phosphate 3-phosphatidyltransferase, mitochondrial
3. LysoPA(18:0/0:0) + Eicosapentaenoyl-CoA => Coenzyme A + PA(18:0/20:5(5Z,8Z,11Z,14Z,17Z)); enzyme: 1-Acyl-sn-glycerol-3-phosphate acyltransferase epsilon

References
PMID 16678169, PMID 21173190, PMID 22409430, PMID 16460752, PMID 24549054, PMID 7772607, PMID 14702039, PMID 17974005